Metabolic pathways - Bacillus pumilus MTCC B6033 (part 3 of 7)
KEGG pathway bpum01100
Organism: Bacillus pumilus MTCC B6033 (Prokaryotes > Bacteria > Bacilli > Bacillus)
Derived from the reference map by orthology, which does not show that the pathway is active here.
Only part of this genome's gene assignments is listed here.

Galacturonate degradation, bacteria, galacturonate => pyruvate + glyceraldehyde-3P (module M00631, complete in this genome)
4) 2-Dehydro-3-deoxy-D-gluconate <=> 2-Dehydro-3-deoxy-6-phospho-D-gluconate. ATP + 2-Dehydro-3-deoxy-D-gluconate <=> ADP + 2-Dehydro-3-deoxy-6-phospho-D-gluconate (R01541, EC 2.7.1.45). Catalysed by 2-dehydro-3-deoxygluconokinase: BW16_17305.
5) 2-Dehydro-3-deoxy-6-phospho-D-gluconate <=> Pyruvate + D-Glyceraldehyde 3-phosphate. 2-Dehydro-3-deoxy-6-phospho-D-gluconate <=> D-Glyceraldehyde 3-phosphate + Pyruvate (R05605, EC 4.1.2.14). Catalysed by 2-dehydro-3-deoxyphosphogluconate aldolase / (4S)-4-hydroxy-2-oxoglutarate aldolase: BW16_17300.

Molybdenum cofactor biosynthesis, GTP => molybdenum cofactor (module M00880, complete in this genome)
1) GTP <=> (8S)-3',8-Cyclo-7,8-dihydroguanosine 5'-triphosphate. GTP + S-Adenosyl-L-methionine + Reduced acceptor <=> (8S)-3',8-Cyclo-7,8-dihydroguanosine 5'-triphosphate + 5'-Deoxyadenosine + L-Methionine + Acceptor (R09394, EC 4.1.99.22). Catalysed by GTP 3',8-cyclase: BW16_17620.
2) (8S)-3',8-Cyclo-7,8-dihydroguanosine 5'-triphosphate <=> Precursor Z. (8S)-3',8-Cyclo-7,8-dihydroguanosine 5'-triphosphate + H2O <=> Precursor Z + Diphosphate (R11372, EC 4.6.1.17). Catalysed by cyclic pyranopterin monophosphate synthase: BW16_03060.
3) Precursor Z <=> Molybdopterin. Precursor Z + 2 Thiocarboxy-[sulfur-carrier protein] <=> Molybdopterin + 2 Sulfur-carrier protein (R09395, EC 2.8.1.12). Catalysed by molybdopterin synthase catalytic subunit: BW16_07460.
4) Molybdopterin <=> Adenylated molybdopterin. ATP + Molybdopterin <=> Diphosphate + Adenylated molybdopterin (R09726, EC 2.7.7.75). Catalysed by molybdopterin adenylyltransferase: BW16_13900.
5) Adenylated molybdopterin <=> Molybdoenzyme molybdenum cofactor. Adenylated molybdopterin + Molybdate <=> Molybdoenzyme molybdenum cofactor + AMP + H2O (R09735, EC 2.10.1.1). Catalysed by molybdopterin molybdotransferase: BW16_07450.

Adenine ribonucleotide biosynthesis, IMP => ADP,ATP (module M00049, complete in this genome)
1) IMP <=> N6-(1,2-Dicarboxyethyl)-AMP. GTP + IMP + L-Aspartate <=> GDP + Orthophosphate + N6-(1,2-Dicarboxyethyl)-AMP (R01135, EC 6.3.4.4). Catalysed by adenylosuccinate synthase: BW16_19630.
2) N6-(1,2-Dicarboxyethyl)-AMP <=> AMP. N6-(1,2-Dicarboxyethyl)-AMP <=> Fumarate + AMP (R01083, EC 4.3.2.2). Catalysed by adenylosuccinate lyase: BW16_03310.
3) AMP <=> ADP. ATP + AMP <=> 2 ADP (R00127, EC 2.7.4.3). Catalysed by adenylate kinase: BW16_00835.
4) ADP <=> ATP. ATP + NDP <=> ADP + Nucleoside triphosphate (R00331, EC 2.7.4.6). Catalysed by nucleoside-diphosphate kinase: BW16_10930.

Polyamine biosynthesis, arginine => agmatine => putrescine => spermidine (module M00133, complete in this genome)
1) L-Arginine <=> Agmatine. L-Arginine <=> Agmatine + CO2 (R00566, EC 4.1.1.19). Catalysed by arginine decarboxylase: BW16_07640.
2) Agmatine <=> Putrescine. Agmatine + H2O <=> Putrescine + Urea (R01157, EC 3.5.3.11). Catalysed by agmatinase: BW16_17950.
3) New starting compound: S-Adenosyl-L-methionine <=> S-Adenosylmethioninamine. Reaction R00178 (BW16_13740), as in step 2 of module M00034.
4) S-Adenosylmethioninamine + Putrescine <=> Spermidine. Reaction R01920 (BW16_17955), as in step 3 of module M00034.

C1-unit interconversion, prokaryotes (module M00140, complete in this genome)
1) Tetrahydrofolate <=> 5,10-Methylenetetrahydrofolate. 5,10-Methylenetetrahydrofolate + Glycine + H2O <=> Tetrahydrofolate + L-Serine (R00945, EC 2.1.2.1). Catalysed by glycine hydroxymethyltransferase: BW16_17730.
2) 5,10-Methylenetetrahydrofolate <=> 5,10-Methenyltetrahydrofolate. 5,10-Methylenetetrahydrofolate + NADP+ <=> 5,10-Methenyltetrahydrofolate + NADPH (R01220, EC 1.5.1.5). Catalysed by methylenetetrahydrofolate dehydrogenase (NADP+) / methenyltetrahydrofolate cyclohydrolase: BW16_11730.
3) 5,10-Methenyltetrahydrofolate <=> 10-Formyltetrahydrofolate. 5,10-Methenyltetrahydrofolate + H2O <=> 10-Formyltetrahydrofolate + H+ (R01655, EC 3.5.4.9). Catalysed by methylenetetrahydrofolate dehydrogenase (NADP+) / methenyltetrahydrofolate cyclohydrolase: BW16_11730.
4) 10-Formyltetrahydrofolate <=> Tetrahydrofolate. Tetrahydrofolate + Formate + ATP <=> ADP + Orthophosphate + 10-Formyltetrahydrofolate (R00943, EC 6.3.4.3). Catalysed by formate--tetrahydrofolate ligase: BW16_10540.

Formaldehyde assimilation, ribulose monophosphate pathway (module M00345, complete in this genome)
1) D-Ribulose 5-phosphate + Formaldehyde <=> D-arabino-Hex-3-ulose 6-phosphate (R05338, EC 4.1.2.43). Catalysed by 3-hexulose-6-phosphate synthase: BW16_12650.
2) D-arabino-Hex-3-ulose 6-phosphate <=> D-Fructose 6-phosphate (R05339, EC 5.3.1.27). Catalysed by 6-phospho-3-hexuloisomerase: BW16_12645.
3) D-Fructose 6-phosphate <=> D-Fructose 1,6-bisphosphate. ATP + D-Fructose 6-phosphate <=> ADP + D-Fructose 1,6-bisphosphate (R00756, EC 2.7.1.11). Catalysed by 6-phosphofructokinase 1: BW16_13815.
4) D-Fructose 1,6-bisphosphate <=> D-Glyceraldehyde 3-phosphate. Reaction R01068 (BW16_17830), as in step 7 of module M00003.

Betaine biosynthesis, choline => betaine (module M00555, complete in this genome)
1) Choline <=> Betaine aldehyde. Choline + NAD+ <=> Betaine aldehyde + NADH + H+ (R08557, EC 1.1.1.1). Catalysed by choline dehydrogenase: BW16_14840. Alternatively: Choline + NADP+ <=> Betaine aldehyde + NADPH + H+ (R08558, EC 1.1.1.1). Catalysed by choline dehydrogenase: BW16_14840.
2) Betaine aldehyde <=> Betaine. Betaine aldehyde + NAD+ + H2O <=> Betaine + NADH + 2 H+ (R02565, EC 1.2.1.8). Catalysed by betaine-aldehyde dehydrogenase: BW16_14845. Alternatively: Betaine aldehyde + NADP+ + H2O <=> Betaine + NADPH + 2 H+ (R02566, EC 1.2.1.8). Catalysed by betaine-aldehyde dehydrogenase: BW16_14845.

Glycine cleavage system (module M00621, complete in this genome)
1) Glycine + Lipoylprotein <=> [Protein]-S8-aminomethyldihydrolipoyllysine + CO2 (R03425, EC 1.4.4.2). Catalysed by glycine cleavage system P protein (glycine dehydrogenase) subunit 1: BW16_11855; glycine cleavage system P protein (glycine dehydrogenase) subunit 2: BW16_11850.
2) [Protein]-S8-aminomethyldihydrolipoyllysine + Tetrahydrofolate <=> Dihydrolipoylprotein + 5,10-Methylenetetrahydrofolate + Ammonia (R04125, EC 2.1.2.10). Catalysed by glycine cleavage system T protein (aminomethyltransferase): BW16_11860.
3) Dihydrolipoylprotein <=> Lipoylprotein. Dihydrolipoylprotein + NAD+ <=> Lipoylprotein + NADH + H+ (R03815, EC 1.8.1.4). Catalysed by dihydrolipoyl dehydrogenase: acoL (BW16_02665), BW16_06480, BW16_06685, BW16_07625, BW16_11640.
4) From the substrate of step 2: Glycine + Tetrahydrofolate <=> Ammonia + 5,10-Methylenetetrahydrofolate. Glycine + Tetrahydrofolate + NAD+ <=> 5,10-Methylenetetrahydrofolate + Ammonia + CO2 + NADH + H+ (R01221, EC 1.4.1.27). Catalysed by glycine cleavage system P protein (glycine dehydrogenase) subunit 1: BW16_11855; glycine cleavage system P protein (glycine dehydrogenase) subunit 2: BW16_11850; dihydrolipoyl dehydrogenase: acoL, BW16_06480, BW16_06685, BW16_07625, BW16_11640; glycine cleavage system T protein (aminomethyltransferase): BW16_11860; glycine cleavage system H protein: BW16_15875.

Leucine biosynthesis, 2-oxoisovalerate => 2-oxoisocaproate (module M00432, complete in this genome)
1) 3-Methyl-2-oxobutanoic acid + Acetyl-CoA <=> alpha-Isopropylmalate. alpha-Isopropylmalate + CoA <=> Acetyl-CoA + 3-Methyl-2-oxobutanoic acid + H2O (R01213, EC 2.3.3.13). Catalysed by 2-isopropylmalate synthase: BW16_03200, BW16_13355.
2) alpha-Isopropylmalate => (2R,3S)-3-Isopropylmalate. alpha-Isopropylmalate <=> 2-Isopropylmaleate + H2O (R03968, EC 4.2.1.33). Catalysed by 3-isopropylmalate/(R)-2-methylmalate dehydratase large subunit: BW16_13345; 3-isopropylmalate/(R)-2-methylmalate dehydratase small subunit: BW16_13340. Then: (2R,3S)-3-Isopropylmalate <=> 2-Isopropylmaleate + H2O (R04001, EC 4.2.1.33). Catalysed by 3-isopropylmalate/(R)-2-methylmalate dehydratase large subunit: BW16_13345; 3-isopropylmalate/(R)-2-methylmalate dehydratase small subunit: BW16_13340.
3) (2R,3S)-3-Isopropylmalate <=> 4-Methyl-2-oxopentanoate. (2R,3S)-3-Isopropylmalate + NAD+ <=> (2S)-2-Isopropyl-3-oxosuccinate + NADH + H+ (R04426, EC 1.1.1.85). Catalysed by 3-isopropylmalate dehydrogenase: BW16_09440, BW16_13350. Then: 4-Methyl-2-oxopentanoate + CO2 <=> (2S)-2-Isopropyl-3-oxosuccinate (R01652). Non-enzymatic.

Fatty acid biosynthesis, initiation (module M00082, complete in this genome)
1) Acetyl-CoA <=> Malonyl-CoA. ATP + Acetyl-CoA + HCO3- <=> ADP + Orthophosphate + Malonyl-CoA (R00742, EC 6.4.1.2). Catalysed by acetyl-CoA carboxylase, biotin carboxylase subunit: BW16_09800, BW16_11745; acetyl-CoA carboxylase carboxyl transferase subunit alpha: BW16_06345, BW16_13820; acetyl-CoA carboxylase carboxyl transferase subunit beta: BW16_13825; acetyl-CoA carboxylase biotin carboxyl carrier protein: BW16_09795, BW16_11750.
2) Malonyl-CoA <=> Malonyl-[acyl-carrier protein]. Malonyl-CoA + Acyl-carrier protein <=> CoA + Malonyl-[acyl-carrier protein] (R01626, EC 2.3.1.39). Catalysed by [acyl-carrier-protein] S-malonyltransferase: BW16_08310.
3) From the substrate of step 1: Acetyl-CoA <=> Acetyl-[acyl-carrier protein]. Reaction R01624.
4) Acetyl-[acyl-carrier protein] + Malonyl-[acyl-carrier protein] <=> Acetoacetyl-[acp]. Reaction R04355 (BW16_06045), as in step 1 of module M00083.
- Alternative to steps 3-4: Acetyl-CoA + Malonyl-[acyl-carrier protein] <=> Acetoacetyl-[acp]. Acetyl-CoA + Malonyl-[acyl-carrier protein] <=> Acetoacetyl-[acp] + CoA + CO2 (R10707, EC 2.3.1.180). Catalysed by 3-oxoacyl-[acyl-carrier-protein] synthase III: BW16_06040.

dTDP-L-Rha biosynthesis, Glc-1P => dTDP-L-Rha (module M00793, complete in this genome)
1) D-Glucose 1-phosphate <=> dTDP-glucose. dTTP + D-Glucose 1-phosphate <=> Diphosphate + dTDP-glucose (R02328, EC 2.7.7.24). Catalysed by glucose-1-phosphate thymidylyltransferase: BW16_18205.
2) dTDP-glucose <=> dTDP-4-oxo-6-deoxy-D-glucose. dTDP-glucose <=> dTDP-4-oxo-6-deoxy-D-glucose + H2O (R06513, EC 4.2.1.46). Catalysed by dTDP-glucose 4,6-dehydratase: BW16_18200.
3) dTDP-4-oxo-6-deoxy-D-glucose <=> dTDP-4-dehydro-beta-L-rhamnose (R06514, EC 5.1.3.13). Catalysed by dTDP-4-dehydrorhamnose 3,5-epimerase: BW16_18190.
4) dTDP-4-dehydro-beta-L-rhamnose <=> dTDP-L-rhamnose. dTDP-L-rhamnose + NADP+ <=> dTDP-4-dehydro-beta-L-rhamnose + NADPH + H+ (R02777, EC 1.1.1.133). Catalysed by dTDP-4-dehydrorhamnose reductase: BW16_18195.

Proline metabolism (module M00972, complete in this genome)
1) L-Ornithine <=> L-Glutamate 5-semialdehyde. L-Ornithine + 2-Oxoglutarate <=> L-Glutamate 5-semialdehyde + L-Glutamate (R00667, EC 2.6.1.13). Catalysed by ornithine--oxo-acid transaminase: rocD (BW16_16440).
2) L-Glutamate 5-semialdehyde <=> (S)-1-Pyrroline-5-carboxylate. L-Glutamate 5-semialdehyde <=> (S)-1-Pyrroline-5-carboxylate + H2O (R03314). Non-enzymatic.
3) (S)-1-Pyrroline-5-carboxylate <=> L-Proline. L-Proline + NAD+ <=> (S)-1-Pyrroline-5-carboxylate + NADH + H+ (R01248, EC 1.5.1.2). Catalysed by pyrroline-5-carboxylate reductase: BW16_10005, BW16_11465. Alternatively: L-Proline + NADP+ <=> (S)-1-Pyrroline-5-carboxylate + NADPH + H+ (R01251, EC 1.5.1.2). Catalysed by pyrroline-5-carboxylate reductase: BW16_10005, BW16_11465.
4) L-Proline <=> (S)-1-Pyrroline-5-carboxylate. L-Proline + Quinone <=> (S)-1-Pyrroline-5-carboxylate + Hydroquinone (R01253, EC 1.5.5.2). Catalysed by proline dehydrogenase: BW16_01895.

Thiamine salvage pathway, HMP/HET => TMP (module M00899, complete in this genome)
1) 5-(2-Hydroxyethyl)-4-methylthiazole <=> 4-Methyl-5-(2-phosphooxyethyl)thiazole. ATP + 5-(2-Hydroxyethyl)-4-methylthiazole <=> ADP + 4-Methyl-5-(2-phosphooxyethyl)thiazole (R04448, EC 2.7.1.50). Catalysed by hydroxyethylthiazole kinase: BW16_18460.
2) New starting compound: 4-Amino-5-hydroxymethyl-2-methylpyrimidine <=> 4-Amino-2-methyl-5-(phosphooxymethyl)pyrimidine. ATP + 4-Amino-5-hydroxymethyl-2-methylpyrimidine <=> ADP + 4-Amino-2-methyl-5-(phosphooxymethyl)pyrimidine (R03471, EC 2.7.1.49). Catalysed by hydroxymethylpyrimidine/phosphomethylpyrimidine kinase: BW16_06240.
3) 4-Amino-2-methyl-5-(phosphooxymethyl)pyrimidine <=> 4-Amino-5-hydroxymethyl-2-methylpyrimidine diphosphate. Reaction R04509 (BW16_06240), as in step 7 of module M00895.
4) 4-Amino-5-hydroxymethyl-2-methylpyrimidine diphosphate + 4-Methyl-5-(2-phosphooxyethyl)thiazole <=> Thiamin monophosphate. 4-Amino-5-hydroxymethyl-2-methylpyrimidine diphosphate + 4-Methyl-5-(2-phosphooxyethyl)thiazole <=> Diphosphate + Thiamin monophosphate (R03223, EC 2.5.1.3). Catalysed by thiamine-phosphate pyrophosphorylase: thiE.

Serine biosynthesis, glycerate-3P => serine (module M00020, complete in this genome)
1) 3-Phospho-D-glycerate <=> 3-Phosphonooxypyruvate. 3-Phospho-D-glycerate + NAD+ <=> 3-Phosphonooxypyruvate + NADH + H+ (R01513, EC 1.1.1.95). Catalysed by D-3-phosphoglycerate dehydrogenase / 2-oxoglutarate reductase: BW16_11105.
2) 3-Phosphonooxypyruvate <=> O-Phospho-L-serine. O-Phospho-L-serine + 2-Oxoglutarate <=> 3-Phosphonooxypyruvate + L-Glutamate (R04173, EC 2.6.1.52). Catalysed by phosphoserine aminotransferase: BW16_05145.
3) O-Phospho-L-serine <=> L-Serine. O-Phospho-L-serine + H2O <=> L-Serine + Orthophosphate (R00582, EC 3.1.3.3). Catalysed by phosphoserine phosphatase: BW16_13695.

C10-C20 isoprenoid biosynthesis, bacteria (module M00364, complete in this genome)
1) Dimethylallyl diphosphate + Isopentenyl diphosphate <=> Geranyl diphosphate. Dimethylallyl diphosphate + Isopentenyl diphosphate <=> Diphosphate + Geranyl diphosphate (R01658, EC 2.5.1.1). Catalysed by geranylgeranyl diphosphate synthase, type II: BW16_11715.
2) Geranyl diphosphate + Isopentenyl diphosphate <=> trans,trans-Farnesyl diphosphate. Geranyl diphosphate + Isopentenyl diphosphate <=> Diphosphate + trans,trans-Farnesyl diphosphate (R02003, EC 2.5.1.10). Catalysed by geranylgeranyl diphosphate synthase, type II: BW16_11715.
3) trans,trans-Farnesyl diphosphate + Isopentenyl diphosphate <=> Geranylgeranyl diphosphate. trans,trans-Farnesyl diphosphate + Isopentenyl diphosphate <=> Diphosphate + Geranylgeranyl diphosphate (R02061, EC 2.5.1.29). Catalysed by geranylgeranyl diphosphate synthase, type II: BW16_11715.

Proline biosynthesis, glutamate => proline (module M00015, complete in this genome)
1) L-Glutamate <=> L-Glutamyl 5-phosphate. ATP + L-Glutamate <=> ADP + L-Glutamyl 5-phosphate (R00239, EC 2.7.2.11). Catalysed by glutamate 5-kinase: BW16_06835, BW16_10000.
2) L-Glutamyl 5-phosphate <=> L-Glutamate 5-semialdehyde. L-Glutamate 5-semialdehyde + Orthophosphate + NADP+ <=> L-Glutamyl 5-phosphate + NADPH + H+ (R03313, EC 1.2.1.41). Catalysed by glutamate-5-semialdehyde dehydrogenase: proA (BW16_06840), proA (BW16_09995).
3) L-Glutamate 5-semialdehyde <=> (S)-1-Pyrroline-5-carboxylate. L-Glutamate 5-semialdehyde <=> (S)-1-Pyrroline-5-carboxylate + H2O (R03314). Non-enzymatic.
4) (S)-1-Pyrroline-5-carboxylate <=> L-Proline. Reaction R01251 (BW16_10005, BW16_11465), as in step 3 of module M00972.

UDP-Glc biosynthesis, Glc => UDP-Glc (module M00549, complete in this genome)
1) alpha-D-Glucose <=> alpha-D-Glucose 6-phosphate. ATP + alpha-D-Glucose <=> ADP + alpha-D-Glucose 6-phosphate (R01786, EC 2.7.1.2). Catalysed by glucokinase: BW16_12000.
2) alpha-D-Glucose 6-phosphate <=> D-Glucose 1-phosphate. D-Glucose 1-phosphate <=> alpha-D-Glucose 6-phosphate (R00959, EC 5.4.2.2). Catalysed by phosphoglucomutase: BW16_04820.
3) D-Glucose 1-phosphate <=> UDP-glucose. UTP + D-Glucose 1-phosphate <=> Diphosphate + UDP-glucose (R00289, EC 2.7.7.9). Catalysed by UTP--glucose-1-phosphate uridylyltransferase: BW16_09880, BW16_17195.

Assimilatory nitrate reduction, nitrate => ammonia (module M00531, complete in this genome)
1) Nitrate <=> Nitrite. Nitrite + Acceptor + H2O <=> Nitrate + Reduced acceptor (R00798, EC 1.7.99.-). Catalysed by assimilatory nitrate reductase catalytic subunit: BW16_09945.
2) Nitrite <=> Ammonia. Ammonia + 3 NAD+ + 2 H2O <=> Nitrite + 3 NADH + 3 H+ (R00787, EC 1.7.1.4). Catalysed by nitrite reductase [NAD(P)H] small subunit: BW16_09935; nitrite reductase [NAD(P)H] large subunit: BW16_09940. Alternatively: Ammonia + 3 NADP+ + 2 H2O <=> Nitrite + 3 NADPH + 3 H+ (R00789, EC 1.7.1.4). Catalysed by nitrite reductase [NAD(P)H] small subunit: BW16_09935; nitrite reductase [NAD(P)H] large subunit: BW16_09940.

Arginine biosynthesis, ornithine => arginine (module M00844, complete in this genome)
1) Carbamoyl phosphate + L-Ornithine <=> L-Citrulline. Carbamoyl phosphate + L-Ornithine <=> Orthophosphate + L-Citrulline (R01398, EC 2.1.3.3). Catalysed by ornithine carbamoyltransferase: BW16_05990.
2) L-Citrulline + L-Aspartate <=> N-(L-Arginino)succinate. ATP + L-Citrulline + L-Aspartate <=> AMP + Diphosphate + N-(L-Arginino)succinate (R01954, EC 6.3.4.5). Catalysed by argininosuccinate synthase: BW16_13895.
3) N-(L-Arginino)succinate <=> L-Arginine + Fumarate. N-(L-Arginino)succinate <=> Fumarate + L-Arginine (R01086, EC 4.3.2.1). Catalysed by argininosuccinate lyase: BW16_13890.

Kanosamine biosynthesis, glucose-6P => kanosamine (module M00877, complete in this genome)
1) D-Glucose 6-phosphate <=> 3-Dehydro-D-glucose 6-phosphate. D-Glucose 6-phosphate + NAD+ <=> 3-Dehydro-D-glucose 6-phosphate + NADH + H+ (R10519, EC 1.1.1.361). Catalysed by glucose-6-phosphate 3-dehydrogenase: BW16_01765.
2) 3-Dehydro-D-glucose 6-phosphate <=> Kanosamine 6-phosphate. Kanosamine 6-phosphate + 2-Oxoglutarate <=> 3-Dehydro-D-glucose 6-phosphate + L-Glutamate (R10698, EC 2.6.1.104). Catalysed by 3-dehydro-glucose-6-phosphate---glutamate transaminase: BW16_01755.
3) Kanosamine 6-phosphate <=> Kanosamine. Kanosamine 6-phosphate + H2O <=> Kanosamine + Orthophosphate (R10547, EC 3.1.3.92). Catalysed by kanosamine-6-phosphate phosphatase: BW16_01760.

Lipoic acid biosynthesis, animals and bacteria, octanoyl-ACP => dihydrolipoyl-H => dihydrolipoyl-E2 (module M00883, complete in this genome)
1) Octanoyl-[acp] <=> [Glycine cleavage system H]-N6-octanoyl-L-lysine. Octanoyl-[acp] + Glycine cleavage system H <=> [Glycine cleavage system H]-N6-octanoyl-L-lysine + Acyl-carrier protein (R12428, EC 2.3.1.181). Catalysed by lipoyl(octanoyl) transferase: BW16_11840.
2) [Glycine cleavage system H]-N6-octanoyl-L-lysine <=> Dihydrolipoylprotein. [Glycine cleavage system H]-N6-octanoyl-L-lysine + [Fe-S] cluster scaffold protein carrying a [4Fe-4S]2+ cluster + 2 S-Adenosyl-L-methionine + 2 Reduced [2Fe-2S] ferredoxin + 8 H+ <=> Dihydrolipoylprotein + [Fe-S] cluster scaffold protein + 2 Hydrogen sulfide + 4 Fe2+ + 2 L-Methionine + 2 5'-Deoxyadenosine + 2 Oxidized [2Fe-2S] ferredoxin (R12424, EC 2.8.1.8). Catalysed by lipoyl synthase: BW16_15650.
3) Dihydrolipoylprotein <=> Enzyme N6-(dihydrolipoyl)lysine. Dihydrolipoylprotein + Lipoyl-carrier protein E2 <=> Glycine cleavage system H + Enzyme N6-(dihydrolipoyl)lysine (R12432, EC 2.3.1.204). Catalysed by lipoyl-[GcvH]:protein N-lipoyltransferase: BW16_18070.

Cysteine biosynthesis, serine => cysteine (module M00021, complete in this genome)
1) L-Serine <=> O-Acetyl-L-serine. L-Serine + Acetyl-CoA <=> O-Acetyl-L-serine + CoA (R00586, EC 2.3.1.30). Catalysed by serine O-acetyltransferase: BW16_00620, BW16_05835.
2) O-Acetyl-L-serine + Hydrogen sulfide <=> L-Cysteine. O-Acetyl-L-serine + Hydrogen sulfide <=> L-Cysteine + Acetate (R00897, EC 2.5.1.47). Catalysed by cysteine synthase: BW16_00445, BW16_14260.

UDP-Gal biosynthesis, Gal => UDP-Gal (module M00554, complete in this genome)
1) alpha-D-Galactose <=> alpha-D-Galactose 1-phosphate. ATP + alpha-D-Galactose <=> ADP + alpha-D-Galactose 1-phosphate (R01092, EC 2.7.1.6). Catalysed by galactokinase: BW16_18395.
2) alpha-D-Galactose 1-phosphate <=> UDP-alpha-D-galactose. UDP-glucose + alpha-D-Galactose 1-phosphate <=> D-Glucose 1-phosphate + UDP-alpha-D-galactose (R00955, EC 2.7.7.12). Catalysed by UDPglucose--hexose-1-phosphate uridylyltransferase: BW16_18385.

Phosphate acetyltransferase-acetate kinase pathway, acetyl-CoA => acetate (module M00579, complete in this genome)
1) Acetyl-CoA <=> Acetyl phosphate. Acetyl-CoA + Orthophosphate <=> CoA + Acetyl phosphate (R00230, EC 2.3.1.8). Catalysed by phosphate acetyltransferase: eutD (BW16_18135).
2) Acetyl phosphate <=> Acetate. ATP + Acetate <=> ADP + Acetyl phosphate (R00315, EC 2.7.2.1). Catalysed by acetate kinase: BW16_13905.

UDP-ManNAcA biosynthesis, UDP-GlcNAc => UDP-ManNAcA (module M01014, complete in this genome)
1) UDP-N-acetyl-alpha-D-glucosamine <=> UDP-N-acetyl-D-mannosamine (R00420, EC 5.1.3.14). Catalysed by UDP-N-acetylglucosamine 2-epimerase (non-hydrolysing): BW16_17190.
2) UDP-N-acetyl-D-mannosamine <=> UDP-N-acetyl-D-mannosaminouronate. UDP-N-acetyl-D-mannosamine + 2 NAD+ + H2O <=> UDP-N-acetyl-D-mannosaminouronate + 2 NADH + 2 H+ (R03317, EC 1.1.1.336). Catalysed by UDP-N-acetyl-D-mannosaminuronic acid dehydrogenase: BW16_17220.

beta-Oxidation (module M00087, partly present)
1) Palmitoyl-CoA <=> trans-Hexadec-2-enoyl-CoA. Reaction R01279.
2) trans-Hexadec-2-enoyl-CoA <=> (S)-3-Hydroxyhexadecanoyl-CoA. (S)-3-Hydroxyhexadecanoyl-CoA <=> trans-Hexadec-2-enoyl-CoA + H2O (R04738, EC 4.2.1.17). Catalysed by enoyl-CoA hydratase: BW16_13580.
3) (S)-3-Hydroxyhexadecanoyl-CoA <=> 3-Oxopalmitoyl-CoA. (S)-3-Hydroxyhexadecanoyl-CoA + NAD+ <=> 3-Oxopalmitoyl-CoA + NADH + H+ (R04737, EC 1.1.1.35). Catalysed by 3-hydroxyacyl-CoA dehydrogenase: BW16_15895.
4) 3-Oxopalmitoyl-CoA <=> Tetradecanoyl-CoA + Acetyl-CoA. Tetradecanoyl-CoA + Acetyl-CoA <=> CoA + 3-Oxopalmitoyl-CoA (R03991, EC 2.3.1.16). Catalysed by acetyl-CoA acyltransferase: BW16_15890.
5) Tetradecanoyl-CoA <=> trans-Tetradec-2-enoyl-CoA. Reaction R03990.
6) trans-Tetradec-2-enoyl-CoA <=> (S)-3-Hydroxytetradecanoyl-CoA. (S)-3-Hydroxytetradecanoyl-CoA <=> trans-Tetradec-2-enoyl-CoA + H2O (R04740, EC 4.2.1.17). Catalysed by enoyl-CoA hydratase: BW16_13580.
7) (S)-3-Hydroxytetradecanoyl-CoA <=> 3-Oxotetradecanoyl-CoA. (S)-3-Hydroxytetradecanoyl-CoA + NAD+ <=> 3-Oxotetradecanoyl-CoA + NADH (R04739, EC 1.1.1.35). Catalysed by 3-hydroxyacyl-CoA dehydrogenase: BW16_15895.
8) 3-Oxotetradecanoyl-CoA <=> Lauroyl-CoA + Acetyl-CoA. Lauroyl-CoA + Acetyl-CoA <=> CoA + 3-Oxotetradecanoyl-CoA (R03858, EC 2.3.1.16). Catalysed by acetyl-CoA acyltransferase: BW16_15890.
9) Lauroyl-CoA <=> 2-trans-Dodecenoyl-CoA. Reaction R03857.
10) 2-trans-Dodecenoyl-CoA <=> (S)-3-Hydroxydodecanoyl-CoA. (S)-3-Hydroxydodecanoyl-CoA <=> 2-trans-Dodecenoyl-CoA + H2O (R04170, EC 4.2.1.17). Catalysed by enoyl-CoA hydratase: BW16_13580.
11) (S)-3-Hydroxydodecanoyl-CoA <=> 3-Oxododecanoyl-CoA. (S)-3-Hydroxydodecanoyl-CoA + NAD+ <=> 3-Oxododecanoyl-CoA + NADH + H+ (R04741, EC 1.1.1.35). Catalysed by 3-hydroxyacyl-CoA dehydrogenase: BW16_15895.
12) 3-Oxododecanoyl-CoA <=> Decanoyl-CoA + Acetyl-CoA. Decanoyl-CoA + Acetyl-CoA <=> CoA + 3-Oxododecanoyl-CoA (R04742, EC 2.3.1.16). Catalysed by acetyl-CoA acyltransferase: BW16_15890.
13) Decanoyl-CoA <=> trans-Dec-2-enoyl-CoA. Reaction R04754.
14) trans-Dec-2-enoyl-CoA <=> (S)-Hydroxydecanoyl-CoA. (S)-Hydroxydecanoyl-CoA <=> trans-Dec-2-enoyl-CoA + H2O (R04744, EC 4.2.1.17). Catalysed by enoyl-CoA hydratase: BW16_13580.
15) (S)-Hydroxydecanoyl-CoA <=> 3-Oxodecanoyl-CoA. (S)-Hydroxydecanoyl-CoA + NAD+ <=> 3-Oxodecanoyl-CoA + NADH + H+ (R04743, EC 1.1.1.35). Catalysed by 3-hydroxyacyl-CoA dehydrogenase: BW16_15895.
16) 3-Oxodecanoyl-CoA <=> Octanoyl-CoA + Acetyl-CoA. Octanoyl-CoA + Acetyl-CoA <=> CoA + 3-Oxodecanoyl-CoA (R03778, EC 2.3.1.16). Catalysed by acetyl-CoA acyltransferase: BW16_15890.
17) Octanoyl-CoA <=> trans-Oct-2-enoyl-CoA. Reaction R03777.
18) trans-Oct-2-enoyl-CoA <=> (S)-3-Hydroxyoctanoyl-CoA. (S)-3-Hydroxyoctanoyl-CoA <=> trans-Oct-2-enoyl-CoA + H2O (R04746, EC 4.2.1.17). Catalysed by enoyl-CoA hydratase: BW16_13580.
19) (S)-3-Hydroxyoctanoyl-CoA <=> 3-Oxooctanoyl-CoA. (S)-3-Hydroxyoctanoyl-CoA + NAD+ <=> 3-Oxooctanoyl-CoA + NADH + H+ (R04745, EC 1.1.1.35). Catalysed by 3-hydroxyacyl-CoA dehydrogenase: BW16_15895.
20) 3-Oxooctanoyl-CoA <=> Hexanoyl-CoA + Acetyl-CoA. Hexanoyl-CoA + Acetyl-CoA <=> CoA + 3-Oxooctanoyl-CoA (R04747, EC 2.3.1.16). Catalysed by acetyl-CoA acyltransferase: BW16_15890.
21) Hexanoyl-CoA <=> trans-Hex-2-enoyl-CoA. Hexanoyl-CoA + FAD <=> trans-Hex-2-enoyl-CoA + FADH2 (R04751, EC 1.3.8.1). Catalysed by butyryl-CoA dehydrogenase: BW16_17865.
22) trans-Hex-2-enoyl-CoA <=> (S)-Hydroxyhexanoyl-CoA. Reaction R04749.
23) (S)-Hydroxyhexanoyl-CoA <=> 3-Oxohexanoyl-CoA. (S)-Hydroxyhexanoyl-CoA + NAD+ <=> 3-Oxohexanoyl-CoA + NADH + H+ (R04748, EC 1.1.1.35). Catalysed by 3-hydroxyacyl-CoA dehydrogenase: BW16_15895.
24) 3-Oxohexanoyl-CoA <=> Butanoyl-CoA + Acetyl-CoA. Acetyl-CoA + Butanoyl-CoA <=> CoA + 3-Oxohexanoyl-CoA (R01177, EC 2.3.1.16, 2.3.1.9). Catalysed by acetyl-CoA C-acetyltransferase: BW16_12880, BW16_17880; acetyl-CoA acyltransferase: BW16_15890.
25) Butanoyl-CoA <=> Crotonoyl-CoA. Butanoyl-CoA + FAD <=> FADH2 + Crotonoyl-CoA (R01175, EC 1.3.8.1). Catalysed by butyryl-CoA dehydrogenase: BW16_17865.
26) Crotonoyl-CoA <=> (S)-3-Hydroxybutanoyl-CoA. (S)-3-Hydroxybutanoyl-CoA <=> Crotonoyl-CoA + H2O (R03026, EC 4.2.1.150, 4.2.1.17). Catalysed by short-chain-enoyl-CoA hydratase: BW16_09785; enoyl-CoA hydratase: BW16_13580.
27) (S)-3-Hydroxybutanoyl-CoA <=> Acetoacetyl-CoA. (S)-3-Hydroxybutanoyl-CoA + NAD+ <=> Acetoacetyl-CoA + NADH + H+ (R01975, EC 1.1.1.35). Catalysed by 3-hydroxyacyl-CoA dehydrogenase: BW16_15895.
28) Acetoacetyl-CoA <=> Acetyl-CoA. 2 Acetyl-CoA <=> CoA + Acetoacetyl-CoA (R00238, EC 2.3.1.16, 2.3.1.9). Catalysed by acetyl-CoA C-acetyltransferase: BW16_12880, BW16_17880; acetyl-CoA acyltransferase: BW16_15890.

Citrate cycle (TCA cycle, Krebs cycle) (module M00009, partly present)
1) Acetyl-CoA + Oxaloacetate <=> Citrate. Reaction R00351 (BW16_10135, BW16_13790), as in step 1 of module M00010.
2) Citrate <=> Isocitrate. Reaction R01325 (BW16_09365), as in step 2 of module M00010. Then: Reaction R01900 (BW16_09365), as in step 2 of module M00010. Alternatively: Reaction R01324 (BW16_09365), as in step 2 of module M00010.
3) Isocitrate <=> 2-Oxoglutarate. Reaction R01899 (BW16_13785), as in step 3 of module M00010. Then: Reaction R00268 (BW16_13785), as in step 3 of module M00010. Alternatively: Reaction R00267 (BW16_13785), as in step 3 of module M00010.
4) 2-Oxoglutarate + Enzyme N6-(lipoyl)lysine => [Dihydrolipoyllysine-residue succinyltransferase] S-succinyldihydrolipoyllysine. Reaction R00621 then R03316 or R01700.
5) [Dihydrolipoyllysine-residue succinyltransferase] S-succinyldihydrolipoyllysine => Succinyl-CoA + Enzyme N6-(dihydrolipoyl)lysine. Succinyl-CoA + Enzyme N6-(dihydrolipoyl)lysine <=> CoA + [Dihydrolipoyllysine-residue succinyltransferase] S-succinyldihydrolipoyllysine (R02570, EC 2.3.1.61). Catalysed by 2-oxoglutarate dehydrogenase E2 component (dihydrolipoamide succinyltransferase): BW16_10215.
6) Enzyme N6-(dihydrolipoyl)lysine <=> Enzyme N6-(lipoyl)lysine. Enzyme N6-(dihydrolipoyl)lysine + NAD+ <=> Enzyme N6-(lipoyl)lysine + NADH + H+ (R07618, EC 1.8.1.4). Catalysed by dihydrolipoyl dehydrogenase: acoL, BW16_06480, BW16_06685, BW16_07625, BW16_11640.
7) Succinyl-CoA <=> Succinate. ATP + Succinate + CoA <=> ADP + Orthophosphate + Succinyl-CoA (R00405, EC 6.2.1.5). Catalysed by succinyl-CoA synthetase alpha subunit: BW16_08405; succinyl-CoA synthetase beta subunit: sucC (BW16_08400).
8) Succinate <=> Fumarate. Reaction R02164 (sdhA, sdhB, BW16_13535), as in step 6 of module M00982.
9) Fumarate <=> (S)-Malate. Reaction R01082 (BW16_15965), as in step 7 of module M00982.
10) (S)-Malate <=> Oxaloacetate. Reaction R00342 (BW16_13780), as in step 8 of module M00982.

Heme biosynthesis, plants and bacteria, glutamate => heme (module M00121, partly present)
1) L-Glutamate <=> L-Glutamyl-tRNA(Glu). tRNA(Glu) + L-Glutamate + ATP <=> L-Glutamyl-tRNA(Glu) + Diphosphate + AMP (R05578, EC 6.1.1.24). Catalysed by nondiscriminating glutamyl-tRNA synthetase: BW16_00615.
2) L-Glutamyl-tRNA(Glu) <=> (S)-4-Amino-5-oxopentanoate. Reaction R04109 (BW16_13300), as in step 1 of module M00926.
3) (S)-4-Amino-5-oxopentanoate <=> 5-Aminolevulinate. Reaction R02272 (BW16_04415, BW16_13275), as in step 2 of module M00926.
4) 5-Aminolevulinate <=> Porphobilinogen. Reaction R00036 (BW16_13280), as in step 3 of module M00926.
5) Porphobilinogen <=> Hydroxymethylbilane. Reaction R00084 (BW16_13290), as in step 4 of module M00926.
6) Hydroxymethylbilane <=> Uroporphyrinogen III. Reaction R03165 (BW16_09890, BW16_13285), as in step 5 of module M00926.
7) Uroporphyrinogen III <=> Coproporphyrinogen III. Reaction R03197 (BW16_05195), as in step 6 of module M00926.
8) Coproporphyrinogen III <=> Protoporphyrinogen IX. Coproporphyrinogen III + 2 S-Adenosyl-L-methionine <=> Protoporphyrinogen IX + 2 CO2 + 2 L-Methionine + 2 5'-Deoxyadenosine (R06895, EC 1.3.98.3). Catalysed by oxygen-independent coproporphyrinogen III oxidase: BW16_05045, BW16_12345.
9) Protoporphyrinogen IX <=> Protoporphyrin. Protoporphyrinogen IX + 3 Oxygen <=> Protoporphyrin + 3 Hydrogen peroxide (R03222, EC 1.3.3.4). Catalysed by protoporphyrinogen/coproporphyrinogen III oxidase: BW16_05205.
10) Protoporphyrin <=> Heme. Protoporphyrin + Fe2+ <=> Heme + 2 H+ (R00310, EC 4.98.1.1). Catalysed by protoporphyrin/coproporphyrin ferrochelatase: BW16_05200.

Lysine biosynthesis, succinyl-DAP pathway, aspartate => lysine (module M00016, partly present)
1) L-Aspartate <=> 4-Phospho-L-aspartate. Reaction R00480 (BW16_02145, BW16_08765, BW16_13545), as in step 1 of module M00525.
2) 4-Phospho-L-aspartate <=> L-Aspartate 4-semialdehyde. Reaction R02291 (BW16_08760), as in step 2 of module M00525.
3) L-Aspartate 4-semialdehyde <=> (2S,4S)-4-Hydroxy-2,3,4,5-tetrahydrodipicolinate. Reaction R10147 (BW16_06370, BW16_08770, BW16_16065), as in step 3 of module M00525.
4) (2S,4S)-4-Hydroxy-2,3,4,5-tetrahydrodipicolinate <=> 2,3,4,5-Tetrahydrodipicolinate. Reaction R04198 (BW16_10810), as in step 4 of module M00525. Alternatively: Reaction R04199 (BW16_10810), as in step 4 of module M00525.
5) 2,3,4,5-Tetrahydrodipicolinate <=> N-Succinyl-2-L-amino-6-oxoheptanedioate. Reaction R04365.
6) N-Succinyl-2-L-amino-6-oxoheptanedioate <=> N-Succinyl-LL-2,6-diaminoheptanedioate. N-Succinyl-LL-2,6-diaminoheptanedioate + 2-Oxoglutarate <=> N-Succinyl-2-L-amino-6-oxoheptanedioate + L-Glutamate (R04475, EC 2.6.1.17). Catalysed by acetylornithine/N-succinyldiaminopimelate aminotransferase: argD.
7) N-Succinyl-LL-2,6-diaminoheptanedioate <=> LL-2,6-Diaminoheptanedioate. N-Succinyl-LL-2,6-diaminoheptanedioate + H2O <=> Succinate + LL-2,6-Diaminoheptanedioate (R02734, EC 3.5.1.18). Catalysed by succinyl-diaminopimelate desuccinylase: BW16_14270.
8) LL-2,6-Diaminoheptanedioate <=> meso-2,6-Diaminoheptanedioate. Reaction R02735 (BW16_15565), as in step 8 of module M00525.
9) meso-2,6-Diaminoheptanedioate <=> L-Lysine. Reaction R00451 (BW16_11245), as in step 9 of module M00525.

Methionine biosynthesis, aspartate => homoserine => methionine (module M00017, partly present)
1) L-Aspartate <=> 4-Phospho-L-aspartate. Reaction R00480 (BW16_02145, BW16_08765, BW16_13545), as in step 1 of module M00525.
2) 4-Phospho-L-aspartate <=> L-Aspartate 4-semialdehyde. Reaction R02291 (BW16_08760), as in step 2 of module M00525.
3) L-Aspartate 4-semialdehyde <=> L-Homoserine. Reaction R01773 (BW16_15610), as in step 3 of module M00018. Alternatively: Reaction R01775 (BW16_15610), as in step 3 of module M00018.
4) L-Homoserine <=> O-Succinyl-L-homoserine. Reaction R01777.
5) O-Succinyl-L-homoserine <=> L-Cystathionine. O-Succinyl-L-homoserine + L-Cysteine <=> L-Cystathionine + Succinate (R03260, EC 2.5.1.48). Catalysed by cystathionine gamma-synthase: BW16_06330.
6) From the product of step 3: L-Homoserine <=> O-Phospho-L-homoserine. Reaction R01771 (BW16_15600), as in step 4 of module M00018.
7) O-Phospho-L-homoserine <=> L-Cystathionine. Reaction R13363.
